GCF_964246375.1 (pascalaldo/bigg_models_data): NAD Metabolism
Organism: an organism or community that the file does not name
3 reactions and 5 genes.
The model file names no subsystems; reactions are grouped by the subsystem or pathway that their identifiers have in BiGG, VMH, KEGG or MetaCyc, so a group may be only a fragment of its pathway.

1. Deamino-NAD+ nucleotidohydrolase, EC 3.6.1.22, 3.6.1.9
   Deamino-NAD+ + H2O → AMP + 2 H+ + Nicotinate D-ribonucleotide  (cytosol)
   Genes: CLOINNGCF_964246375_04300

2. Nicotinate-mononucleotide adenylyltransferase, EC 6.3.5.1
   ATP + Deamino-NAD+ + L-Glutamine + H2O → AMP + L-Glutamate + H+ + NAD+ + Diphosphate  (cytosol)
   Genes: CLOINNGCF_964246375_15065 or CLOINNGCF_964246375_15295

3. Purine nucleoside phosphorylase, EC 2.4.2.1
   Phosphate + N Ribosylnicotinamide ⇌ H+ + Nicotinamide + Alpha-D-Ribose 1-phosphate  (cytosol)
   Genes: CLOINNGCF_964246375_01200 or CLOINNGCF_964246375_20480

Genes: CLOINNGCF_964246375_04300, CLOINNGCF_964246375_15065, CLOINNGCF_964246375_15295, CLOINNGCF_964246375_01200, CLOINNGCF_964246375_20480